# De Novo Triacylglycerol Biosynthesis TG(18:4(6Z,9Z,12Z,15Z)/24:0/20:4(8Z,11Z,14Z,17Z)) (PW140472)

Organism: Mus musculus
Category: Metabolic
Propagated by homology from PW026674

## Description
A triglyceride (TG, triacylglycerol, TAG, or triacylglyceride) is an ester derived from glycerol and three fatty acids. Triglycerides are the main constituents of body fat in humans and other animals, as well as vegetable fat. They are also present in the blood to enable the bidirectional transference of adipose fat and blood glucose from the liver, and are a major component of human skin oils. (Wikipedia) De novo biosynthesis of triglycerides is also known as the phosphatidic acid pathway, and it is mainly associated with the liver and adipose tissue. All membrane-localized enzymes are coloured dark green in the image. First, dihydroxyacetone phosphate (or glycerone phosphate) from glycolysis is used by the cytosolic enzyme glycerol-3-phosphate dehydrogenase [NAD(+)] to synthesize sn-glycerol 3-phosphate. Second, the mitochondrial outer membrane enzyme glycerol-3-phosphate acyltransferase esterifies an acyl-group to the sn-1 position of sn-glycerol 3-phosphate to form 1-acyl-sn-glycerol 3-phosphate (lysophosphatidic acid or LPA). The next three steps are localized to the endoplasmic reticulum membrane. The enzyme 1-acyl-sn-glycerol-3-phosphate acyltransferase converts LPA into phosphatidic acid (1,2-diacyl-sn-glycerol 3-phosphate) by esterifying an acyl-group to the sn-2 position of the glycerol backbone. Next, magnesium-dependent phosphatidate phosphatase catalyzes the conversion of phosphatidic acid into diacylglycerol. Last, the enzyme diacylglycerol O-acyltransferase synthesizes triacylglycerol from diacylglycerol and a fatty acyl-CoA.

## Proteins
Glycerol-3-phosphate dehydrogenase [NAD(+)], cytoplasmic (Gpd1, P13707); Glycerol-3-phosphate dehydrogenase [NAD(+)], cytoplasmic (Gpd1, Q5DTS5); Glycerol-3-phosphate acyltransferase; 1-acyl-sn-glycerol-3-phosphate acyltransferase

## Genes in the diagram
Gpam, Agpat1, Lpin1, Dgat1

## Metabolites
Coenzyme A; DG(18:4(6Z,9Z,12Z,15Z)/24:0/0:0); Dihydroxyacetone phosphate; Eicosatetraenoyl-CoA; Glycerol 3-phosphate; Hydrogen Ion; LysoPA(18:4(6Z,9Z,12Z,15Z)/0:0); NAD; NADH; PA(18:4(6Z,9Z,12Z,15Z)/24:0); Phosphate; Stearidonoyl-CoA; Tetracosanoyl-CoA  ; TG(18:4(6Z,9Z,12Z,15Z)/24:0/20:4(8Z,11Z,14Z,17Z)); Water

## Reactions among these elements
1. Dihydroxyacetone phosphate + NADH => Glycerol 3-phosphate + NAD; catalysed by Glycerol-3-phosphate dehydrogenase [NAD(+)], cytoplasmic (Gpd1)
2. Stearidonoyl-CoA + Glycerol 3-phosphate => Coenzyme A + LysoPA(18:4(6Z,9Z,12Z,15Z)/0:0); catalysed by Glycerol-3-phosphate acyltransferase (Gpam)
3. LysoPA(18:4(6Z,9Z,12Z,15Z)/0:0) + Tetracosanoyl-CoA   => Coenzyme A + PA(18:4(6Z,9Z,12Z,15Z)/24:0); catalysed by 1-Acyl-sn-glycerol-3-phosphate acyltransferase (Agpat2)
4. PA(18:4(6Z,9Z,12Z,15Z)/24:0) + Water => DG(18:4(6Z,9Z,12Z,15Z)/24:0/0:0) + Phosphate; catalysed by Phosphatidate phosphatase (Lpin1)
5. DG(18:4(6Z,9Z,12Z,15Z)/24:0/0:0) + Eicosatetraenoyl-CoA => TG(18:4(6Z,9Z,12Z,15Z)/24:0/20:4(8Z,11Z,14Z,17Z)) + Coenzyme A; catalysed by Diacylglycerol O-acyltransferase